LPL_RA9 (Devlin-Moyer/macaw): oleate biosynthesis IV (anaerobic)
Organism: Lactiplantibacillus plantarum WCFS1
6 reactions and 2 genes.

reaction | equation | compartment | EC | gene rule | PMID
(2E,7Z)-hexadeca-2,7-dienoyl-[acp] | 2E-7Z-hexadeca-2-7-dienoyl-ACPs + NADH + H+ => 7Z-hexadec-7-enoyl-ACPs + NAD+ | system | 1.3.1.9 | lp_0912 | -
(2E,9Z)-octadeca-2,9-dienoyl-[acp] reductase | 2E-9Z-octadeca-2-9-dienoyl-ACPs + NADH + H+ => NAD+ + O-(S-(9Z)-octadecenoylpantetheine-4'-phosphoryl)-L-serine residue | system | 1.3.1.9 | lp_0912 | -
(7Z)-3-oxo-hexadec-7-enoyl-[acp] reductase | 7Z-3-oxo-hexadec-7-enoyl-ACPs + NADPH + H+ => 3R-7Z-3-hydroxy-hexadec-7-enoyl-ACPs + NADP+ | system | 1.1.1.100 | lp_1674 | -
(9Z)-3-oxo-octadec-9-enoyl-[acp] reductase | 9Z-3-oxo-octadec-9-enoyl-ACPs + NADPH + H+ => 3R-9Z-3-hydroxy-octadec-9-enoyl-ACPs + NADP+ | system | 1.1.1.100 | lp_1674 | -
(2E,5Z)-tetradeca-2,5-dienoyl-[acp] reductase | 2E-5Z-tetradeca-2-5-dienoyl-ACPs + NADH + H+ => 5Z-tetradec-5-enoyl-ACPs + NAD+ | system | 1.3.1.9 | lp_0912 | -
(5Z)-3-oxo-tetradec-5-enoyl-[acyl-carrier-protein] reductase | 5Z-3-oxo-tetradec-5-enoyl-ACPs + NADPH + H+ => 3R-5Z-3-hydroxy-tetradec-5-enoyl-ACPs + NADP+ | system | 1.1.1.100 | lp_1674 | -